Erysipelatoclostridium_2 (cgj-tang/MAMBO_MCMC_run): Pentose phosphate pathway
Organism: an organism or community that the file does not name
13 reactions and 22 genes.
The model file names no subsystems; reactions are grouped by the subsystem or pathway that their identifiers have in BiGG, VMH, KEGG or MetaCyc, so a group may be only a fragment of its pathway.

reaction | equation | compartment | EC | gene rule | PMID
2-Deoxy-D-ribose 1-phosphate 1,5-phosphomutase | deoxyribose-1-phosphate <-> deoxyribose-5-phosphate | cytosol_0 | 5.4.2.7 | kb|g.1526.peg.1453 | -
Deoxyribokinase | ADP + deoxyribose-5-phosphate <-> ATP + Thyminose | cytosol_0 | 2.7.1.15 | kb|g.1526.peg.1216 | -
2-Deoxy-D-ribose-5-phosphate acetaldehyde-lyase | deoxyribose-5-phosphate <-> Acetaldehyde + Glyceraldehyde3-phosphate | cytosol_0 | 4.1.2.4 | (kb|g.1526.peg.2631) or (kb|g.1526.peg.388) or (kb|g.1526.peg.1072) | -
Sedoheptulose-7-phosphate:D-glyceraldehyde-3-phosphate | Glyceraldehyde3-phosphate + Sedoheptulose7-phosphate <-> ribose-5-phosphate + D-Xylulose5-phosphate | cytosol_0 | 2.2.1.1 | ((kb|g.1526.peg.1581) or (kb|g.1526.peg.1950) or (kb|g.1526.peg.1261)) or (kb|g.1526.peg.2560) or (kb|g.1526.peg.2582) | -
ATP:D-ribose 5-phosphotransferase | ATP + D-Ribose <-> ADP + ribose-5-phosphate | cytosol_0 | 2.7.1.15 | kb|g.1526.peg.1216 | -
ATP:D-ribose-5-phosphate pyrophosphotransferase | ATP + ribose-5-phosphate <-> AMP + PRPP | cytosol_0 | 2.7.6.1 | kb|g.1526.peg.2882 | -
D-Ribose-5-phosphate ketol-isomerase | ribose-5-phosphate <-> D-Ribulose5-phosphate | cytosol_0 | 5.3.1.6 | kb|g.1526.peg.2982 | -
D-Ribulose-5-phosphate 3-epimerase | D-Ribulose5-phosphate <-> D-Xylulose5-phosphate | cytosol_0 | 5.1.3.1 | kb|g.1526.peg.1992 | -
D-Ribose 1,5-phosphomutase | Ribose 1-phosphate <-> ribose-5-phosphate | cytosol_0 | 5.4.2.2, 5.4.2.7 | kb|g.1526.peg.1453 | -
Sedoheptulose-7-phosphate:D-glyceraldehyde-3-phosphate | Glyceraldehyde3-phosphate + Sedoheptulose7-phosphate <-> D-fructose-6-phosphate + D-Erythrose4-phosphate | cytosol_0 | 2.2.1.2 | (kb|g.1526.peg.2312) or (kb|g.1526.peg.1633) or (kb|g.1526.peg.1172) or (kb|g.1526.peg.1230) | -
2-dehydro-3-deoxy-D-gluconate-6-phosphate | 2-Keto-3-deoxy-6-phosphogluconate <-> Pyruvate + Glyceraldehyde3-phosphate | cytosol_0 | 4.1.2.-, 4.1.2.14 | ((kb|g.1526.peg.1467) or (kb|g.1526.peg.1051)) and ((kb|g.1526.peg.1467) or (kb|g.1526.peg.1051)) | -
ATP:2-dehydro-3-deoxy-D-gluconate 6-phosphotransferase | ATP + 2-keto-3-deoxygluconate <-> ADP + 2-Keto-3-deoxy-6-phosphogluconate | cytosol_0 | 2.7.1.178, 2.7.1.45 | kb|g.1526.peg.1102 | -
6-Phospho-D-glucono-1,5-lactone lactonohydrolase | H2O + 6-phospho-D-glucono-1-5-lactone -> H+ + 6-Phospho-D-gluconate | cytosol_0 | 3.1.1.31 | (kb|g.1526.peg.957) or (kb|g.1526.peg.1430) | -